Path2Models BMID000000140862: Aflatoxin biosynthesis
Organism: Helicobacter pylori (strain B38)
1 reaction and 4 genes.
The model assigns no subsystems; reactions are grouped by the KEGG pathway of their KEGG reaction, so a group may be only a fragment of its pathway. Arrows are two-way because the pipeline did not curate directions.

1. Acetyl-CoA:carbon-dioxide ligase (ADP-forming) (MNXR358_i), EC 6.4.1.2
   H(+) + malonyl-CoA(5-) + ADP + phosphate <=> acetyl-CoA(4-) + ATP + bicarbonate  (intracellular)
   Genes: HELPY_0819 or HELPY_0936 or HELPY_1054 or HELPY_1055
   KEGG R00742